Histidine metabolism in Parabacteroides distasonis
Subsystem of 823.0 (lanl/friendlyNets), a genome-scale metabolic model of Parabacteroides distasonis. It holds 14 reactions and 12 genes.
The model file names no subsystems; reactions are grouped by the subsystem or pathway that their identifiers have in BiGG, VMH, KEGG or MetaCyc, so a group may be only a fragment of its pathway.

- L-histidinol-phosphate + 2-Oxoglutarate <=> imidazole acetol-phosphate + L-Glutamate in the cytosol. 5-Amino-2-oxopentanoate:2-oxoglutarate aminotransferase (EC 2.6.1.9), encoded by QIX66765.1.
- L-Glutamate + 5-Formiminotetrahydrofolate <=> Tetrahydrofolate + N-Formimino-L-glutamate in the cytosol. 5-Formiminotetrahydrofolate:L-glutamate N-formiminotransferase (EC 2.1.2.5), encoded by QIX65601.1 or QIX65601.1.
- ATP + PRPP => Phosphoribosyl-ATP + PPi + H+ in the cytosol. 1-(5-phospho-D-ribosyl)-ATP:diphosphate phospho-alpha-D-ribosyl-transferase (EC 2.4.2.17), encoded by QIX66763.1.
- H2O + Phosphoribosyl-ATP => PPi + 2 H+ + Phosphoribosyl-AMP in the cytosol. Phosphoribosyl-ATP pyrophosphohydrolase (EC 3.6.1.31), encoded by QIX63954.1.
- Phosphoribosyl-AMP + H2O <=> phosphoribosylformiminoaicar-phosphate in the cytosol. 1-(5-phospho-D-ribosyl)-AMP 1,6-hydrolase (EC 3.5.4.19), encoded by QIX63954.1.
- H+ + phosphoribosylformiminoaicar-phosphate <=> phosphoribulosylformimino-AICAR-phosphate in the cytosol. N-(5'-Phospho-D-ribosylformimino)-5-amino-1- (5''-phospho-D-ribosyl)-4-imidazolecarboxamide ketol-isomerase (EC 5.3.1.16), encoded by QIX63952.1.
- L-Glutamine + phosphoribulosylformimino-AICAR-phosphate => D-erythro-imidazol-glycerol-phosphate + AICAR + L-Glutamate + 2 H+ in the cytosol. Imidazole-glycerol-3-phosphate synthase (EC 2.4.2.-, 4.1.3.-, 4.3.2.10), encoded by QIX63951.1 or QIX63953.1.
- D-erythro-imidazol-glycerol-phosphate => H2O + imidazole acetol-phosphate in the cytosol. D-erythro-1-(Imidazol-4-yl)glycerol 3-phosphate hydro-lyase (EC 4.2.1.19), encoded by QIX66766.1.
- H2O + L-histidinol-phosphate => L-Histidinol + Phosphate in the cytosol. L-Histidinol-phosphate phosphohydrolase (EC 3.1.3.15), encoded by QIX66766.1.
- NAD + L-Histidinol <=> L-Histidinal + NADH + H+ in the cytosol. L-Histidinol:NAD+ oxidoreductase (EC 1.1.1.23), encoded by QIX66764.1.
- H2O + NAD + L-Histidinal => NADH + 2 H+ + L-Histidine in the cytosol. L-Histidinal:NAD+ oxidoreductase (EC 1.1.1.23), encoded by QIX66764.1.
- L-Histidine => Urocanate + NH3 in the cytosol. L-histidine ammonia-lyase (urocanate-forming) (EC 4.3.1.3), encoded by QIX65604.1.
- H+ + 4-Imidazolone-5-propanoate <=> H2O + Urocanate in the cytosol. 4,5-Dihydro-4-oxo-5-imidazolepropanoate hydro-lyase (EC 4.2.1.49), encoded by QIX65600.1.
- 4-Imidazolone-5-propanoate + H2O + H+ => N-Formimino-L-glutamate in the cytosol. 4-imidazolone-5-propanoate amidohydrolase (EC 3.5.2.7), encoded by QIX65602.1.

Genes: QIX66765.1, QIX65604.1, QIX66763.1, QIX66766.1, QIX66764.1, QIX63954.1, QIX63952.1, QIX65602.1, QIX63951.1, QIX63953.1, QIX65600.1, QIX65601.1